One subsystem of KBase model GCF_000619905.2, a genome-scale metabolic model of Nitrosospira briensis C-128: 11 reactions and 12 genes.
The model file names no subsystems; reactions are grouped by the subsystem or pathway that their identifiers have in BiGG, VMH, KEGG or MetaCyc, so a group may be only a fragment of its pathway.

reaction | equation | compartment | EC | gene rule | PMID
5-Amino-2-oxopentanoate:2-oxoglutarate aminotransferase | 2-Oxoglutarate + L-histidinol-phosphate <=> L-Glutamate + imidazole acetol-phosphate | cytosol | 2.6.1.9 | F822_RS04085 | -
1-(5-phospho-D-ribosyl)-ATP:diphosphate phospho-alpha-D-ribosyl-transferase | ATP + PRPP => PPi + H+ + Phosphoribosyl-ATP | cytosol | 2.4.2.17 | F822_RS04075 or F822_RS06040 | -
Phosphoribosyl-ATP pyrophosphohydrolase | H2O + Phosphoribosyl-ATP => PPi + 2 H+ + Phosphoribosyl-AMP | cytosol | 3.6.1.31 | F822_RS04115 and F822_RS04110 | -
1-(5-phospho-D-ribosyl)-AMP 1,6-hydrolase | H2O + Phosphoribosyl-AMP <=> phosphoribosylformiminoaicar-phosphate | cytosol | 3.5.4.19 | F822_RS04115 and F822_RS04110 | -
N-(5'-Phospho-D-ribosylformimino)-5-amino-1- (5''-phospho-D-ribosyl)-4-imidazolecarboxamide ketol-isomerase | H+ + phosphoribosylformiminoaicar-phosphate <=> phosphoribulosylformimino-AICAR-phosphate | cytosol | 5.3.1.16 | F822_RS04100 | -
Imidazole-glycerol-3-phosphate synthase | L-Glutamine + phosphoribulosylformimino-AICAR-phosphate => L-Glutamate + 2 H+ + D-erythro-imidazol-glycerol-phosphate + AICAR | cytosol | 2.4.2.-, 4.1.3.-, 4.3.2.10 | F822_RS04105 | -
D-erythro-1-(Imidazol-4-yl)glycerol 3-phosphate hydro-lyase | D-erythro-imidazol-glycerol-phosphate => H2O + imidazole acetol-phosphate | cytosol | 4.2.1.19 | F822_RS04090 | -
L-Histidinol-phosphate phosphohydrolase | H2O + L-histidinol-phosphate => Phosphate + L-Histidinol | cytosol | 3.1.3.15 | F822_RS05460 | -
L-Histidinol:NAD+ oxidoreductase | NAD + L-Histidinol <=> NADH + H+ + L-Histidinal | cytosol | 1.1.1.23 | F822_RS04080 | -
L-Histidinal:NAD+ oxidoreductase | H2O + NAD + L-Histidinal => NADH + 2 H+ + L-Histidine | cytosol | 1.1.1.23 | F822_RS04080 | -
Imidazole acetaldehyde:NAD+ oxidoreductase | H2O + NAD + Imidazole acetaldehyde => NADH + 2 H+ + 4-Imidazoleacetate | cytosol | 1.2.1.3 | F822_RS02080 and F822_RS07545 | -

Subsystem: Histidine metabolism